Cardiolipin Biosynthesis CL(i-15:0/i-17:0/18:0/22:0) (PW477647)

Organism: Homo sapiens
Category: Metabolic

Description:
Cardiolipin (CL) is an important component of the inner mitochondrial membrane where it constitutes about 20% of the total lipid composition. It is essential for the optimal function of numerous enzymes that are involved in mitochondrial energy metabolism (Wikipedia). Cardiolipin biosynthesis occurs mainly in the mitochondria, but there also exists an alternative synthesis route for CDP-diacylglycerol that takes place in the endoplasmic reticulum. This second route may supplement this pathway. All membrane-localized enzymes are coloured dark green in the image. First, dihydroxyacetone phosphate (or glycerone phosphate) from glycolysis is used by the cytosolic enzyme glycerol-3-phosphate dehydrogenase [NAD(+)] to synthesize sn-glycerol 3-phosphate. Second, the mitochondrial outer membrane enzyme glycerol-3-phosphate acyltransferase esterifies an acyl-group to the sn-1 position of sn-glycerol 3-phosphate to form 1-acyl-sn-glycerol 3-phosphate (lysophosphatidic acid or LPA). Third, the enzyme 1-acyl-sn-glycerol-3-phosphate acyltransferase converts LPA into phosphatidic acid (PA or 1,2-diacyl-sn-glycerol 3-phosphate) by esterifying an acyl-group to the sn-2 position of the glycerol backbone. PA is then transferred to the inner mitochondrial membrane to continue cardiolipin synthesis. Fourth, magnesium-dependent phosphatidate cytidylyltransferase catalyzes the conversion of PA into CDP-diacylglycerol. Fifth, CDP-diacylglycerol--glycerol-3-phosphate 3-phosphatidyltransferase synthesizes phosphatidylglycerophosphate (PGP). Sixth, phosphatidylglycerophosphatase and protein-tyrosine phosphatase dephosphorylates PGP to form phosphatidylglycerol (PG). Last, cardiolipin synthase catalyzes the synthesis of cardiolipin by transferring a phosphatidyl group from a second CDP-diacylglycerol to PG. It requires a divalent metal cation cofactor.

Reactions among these elements:
1. Dihydroxyacetone phosphate + NADH => Glycerol 3-phosphate + NAD; enzyme: Glycerol-3-phosphate dehydrogenase [NAD(+)], cytoplasmic (GPD1)
2. Isopentadecanoyl-CoA + Glycerol 3-phosphate => Coenzyme A + LysoPA(i-15:0/0:0); enzyme: Glycerol-3-phosphate acyltransferase

Proteins:
Glycerol-3-phosphate dehydrogenase [NAD(+)], cytoplasmic (GPD1, P21695); 1-Acyl-sn-glycerol-3-phosphate acyltransferase epsilon (AGPAT5, Q9NUQ2); Phosphatidate cytidylyltransferase 2 (CDS2, O95674); CDP-diacylglycerol--glycerol-3-phosphate 3-phosphatidyltransferase, mitochondrial (PGS1, Q32NB8); Phosphatidylglycerophosphatase and protein-tyrosine phosphatase 1 (PTPMT1, Q8WUK0); Cardiolipin synthase (CRLS1, Q9UJA2); Glycerol-3-phosphate acyltransferase

Genes in the diagram:
GPAM

Metabolites:
CDP-DG(18:0/22:0); CDP-DG(i-15:0/i-17:0); Coenzyme A; Cytidine monophosphate; Cytidine triphosphate; Dihydroxyacetone phosphate; Glycerol 3-phosphate; Hydrogen Ion; Isoheptadecanoyl-CoA; Isopentadecanoyl-CoA; LysoPA(i-15:0/0:0); NAD; NADH; PA(i-15:0/i-17:0); PG(16:0/16:0); Phosphate; Pyrophosphate; Water

References:
PMID 16678169, PMID 21173190, PMID 22409430, PMID 18238778, PMID 16460752